SRR9220662.asm1 (Gibbons-Lab/2021_microbiome_course_data): Methylglyoxal Metabolism
Organism: an organism or community that the file does not name
8 reactions and 17 genes.
The model file names no subsystems; reactions are grouped by the subsystem or pathway that their identifiers have in BiGG, VMH, KEGG or MetaCyc, so a group may be only a fragment of its pathway.

- Aminoacetone + H2O + O2 => Hydrogen peroxide + Methylglyoxal + Ammonium in the cytosol. Aminoacetone:oxygen oxidoreductase(deaminating)(flavin-containing) (EC 1.4.3.21, 1.4.3.4, 1.4.3.6), no gene assigned.
- H+ + Methylglyoxal + NADPH => Acetol cytosol + NADP+ in the cytosol. Aldose reductase (methylglyoxal) (EC 1.1.1.-), encoded by k141_118_166 or k141_125_11 or k141_178_7 or k141_185_178 or k141_197_169 or k141_197_8 or k141_30_61 or k141_73_244 or k141_77_5 or k141_81_28.
- H2O + Methylglyoxal => H+ + D-Lactate in the cytosol. Glyoxalase III (EC 4.2.1.130), encoded by k141_197_351.
- H+ + Methylglyoxal + NADH => D-Lactaldehyde + NAD+ in the cytosol. D-Lactaldehyde:NAD+ 1-oxidoreductase (EC 1.1.1.78, 1.1.1.79), encoded by k141_118_166 or k141_125_116 or k141_178_7.
- H+ + D-Lactaldehyde + NADH <=> (R)-Propane-1,2-diol + NAD+ in the cytosol. Lacaldehyde reductase (R-propane-1,2-diol forming) (EC 1.1.1.77), encoded by k141_118_199 or k141_178_7.
- Reduced glutathione + Methylglyoxal => (R)-S-Lactoylglutathione in the cytosol. Lactoylglutathione lyase (EC 4.4.1.5), encoded by k141_197_351 or k141_197_41 or k141_73_15.
- H2O + (R)-S-Lactoylglutathione => Reduced glutathione + H+ + D-Lactate in the cytosol. Hydroxyacylglutathione hydrolase (EC 3.1.2.6), encoded by k141_197_351 or k141_81_23.
- Dihydroxyacetone phosphate => Methylglyoxal + Phosphate in the cytosol. Methylglyoxal synthase (EC 4.2.3.3), encoded by k141_187_104 (can also be spontaneous).